De Novo Triacylglycerol Biosynthesis TG(20:1(11Z)/22:5(7Z,10Z,13Z,16Z,19Z)/18:4(6Z,9Z,12Z,15Z)) (PW138082)

Organism: Mus musculus
Category: Metabolic
Propagated by homology from PW023848

Reactions among these elements:
1. Dihydroxyacetone phosphate + NADH => Glycerol 3-phosphate + NAD; catalyst: Glycerol-3-phosphate dehydrogenase [NAD(+)], cytoplasmic (Gpd1)
2. Gondoyl-CoA + Glycerol 3-phosphate => Coenzyme A + LysoPA(20:1(11Z)/0:0); catalyst: Glycerol-3-phosphate acyltransferase (Gpam)
3. LysoPA(20:1(11Z)/0:0) + Clupanodonoyl-CoA => Coenzyme A + PA(20:1(11Z)/22:5(7Z,10Z,13Z,16Z,19Z)); catalyst: 1-Acyl-sn-glycerol-3-phosphate acyltransferase (Agpat2)
4. PA(20:1(11Z)/22:5(7Z,10Z,13Z,16Z,19Z)) + Water => DG(20:1(11Z)/22:5(7Z,10Z,13Z,16Z,19Z)/0:0) + Phosphate; catalyst: Phosphatidate phosphatase (Lpin1)
5. DG(20:1(11Z)/22:5(7Z,10Z,13Z,16Z,19Z)/0:0) + Stearidonoyl-CoA => TG(20:1(11Z)/22:5(7Z,10Z,13Z,16Z,19Z)/18:4(6Z,9Z,12Z,15Z)) + Coenzyme A; catalyst: Diacylglycerol O-acyltransferase

Proteins:
Glycerol-3-phosphate dehydrogenase [NAD(+)], cytoplasmic (Gpd1, P13707); Glycerol-3-phosphate dehydrogenase [NAD(+)], cytoplasmic (Gpd1, Q5DTS5); Glycerol-3-phosphate acyltransferase; 1-acyl-sn-glycerol-3-phosphate acyltransferase

Genes in the diagram:
Gpam, Agpat1, Lpin1, Dgat1

Metabolites:
Clupanodonoyl-CoA; Coenzyme A; DG(20:1(11Z)/22:5(7Z,10Z,13Z,16Z,19Z)/0:0); Dihydroxyacetone phosphate; Glycerol 3-phosphate; Gondoyl-CoA; Hydrogen Ion; LysoPA(20:1(11Z)/0:0); NAD; NADH; PA(20:1(11Z)/22:5(7Z,10Z,13Z,16Z,19Z)); Phosphate; Stearidonoyl-CoA; TG(20:1(11Z)/22:5(7Z,10Z,13Z,16Z,19Z)/18:4(6Z,9Z,12Z,15Z)); Water

Description:
A triglyceride (TG, triacylglycerol, TAG, or triacylglyceride) is an ester derived from glycerol and three fatty acids. Triglycerides are the main constituents of body fat in humans and other animals, as well as vegetable fat. They are also present in the blood to enable the bidirectional transference of adipose fat and blood glucose from the liver, and are a major component of human skin oils. (Wikipedia) De novo biosynthesis of triglycerides is also known as the phosphatidic acid pathway, and it is mainly associated with the liver and adipose tissue. All membrane-localized enzymes are coloured dark green in the image. First, dihydroxyacetone phosphate (or glycerone phosphate) from glycolysis is used by the cytosolic enzyme glycerol-3-phosphate dehydrogenase [NAD(+)] to synthesize sn-glycerol 3-phosphate. Second, the mitochondrial outer membrane enzyme glycerol-3-phosphate acyltransferase esterifies an acyl-group to the sn-1 position of sn-glycerol 3-phosphate to form 1-acyl-sn-glycerol 3-phosphate (lysophosphatidic acid or LPA). The next three steps are localized to the endoplasmic reticulum membrane. The enzyme 1-acyl-sn-glycerol-3-phosphate acyltransferase converts LPA into phosphatidic acid (1,2-diacyl-sn-glycerol 3-phosphate) by esterifying an acyl-group to the sn-2 position of the glycerol backbone. Next, magnesium-dependent phosphatidate phosphatase catalyzes the conversion of phosphatidic acid into diacylglycerol. Last, the enzyme diacylglycerol O-acyltransferase synthesizes triacylglycerol from diacylglycerol and a fatty acyl-CoA.